A KEGG organism pathway
Organism: Dickeya solani IPO 2222 (Prokaryotes > Bacteria > Enterobacteria > Dickeya) (part 1 of 2)
Projected from a reference pathway through KEGG orthologs, so not all of it need apply to this organism.

Reaction sequence 1:
(1) beta-D-Glucose 6-phosphate <=> D-Glucono-1,5-lactone 6-phosphate. beta-D-Glucose 6-phosphate + NADP+ <=> D-Glucono-1,5-lactone 6-phosphate + NADPH + H+ (R02736, EC 1.1.1.363, 1.1.1.49). Catalysed by glucose-6-phosphate 1-dehydrogenase: A4U42_19075. Alternatively: beta-D-Glucose 6-phosphate + NAD+ <=> D-Glucono-1,5-lactone 6-phosphate + NADH + H+ (R10907, EC 1.1.1.363). Catalysed by glucose-6-phosphate 1-dehydrogenase: A4U42_19075.
(2) D-Glucono-1,5-lactone 6-phosphate <=> 6-Phospho-D-gluconate. D-Glucono-1,5-lactone 6-phosphate + H2O <=> 6-Phospho-D-gluconate (R02035, EC 3.1.1.31). Catalysed by 6-phosphogluconolactonase: A4U42_15555, A4U42_15810.
(3) 6-Phospho-D-gluconate <=> D-Ribulose 5-phosphate. 6-Phospho-D-gluconate + NADP+ <=> D-Ribulose 5-phosphate + CO2 + NADPH + H+ (R01528, EC 1.1.1.44). Catalysed by 6-phosphogluconate dehydrogenase: A4U42_15715. Alternatively: 6-Phospho-D-gluconate + NAD+ <=> D-Ribulose 5-phosphate + CO2 + NADH + H+ (R10221, EC 1.1.1.343). Catalysed by 6-phosphogluconate dehydrogenase: A4U42_15715.
(4) D-Ribulose 5-phosphate <=> D-Xylulose 5-phosphate (R01529, EC 5.1.3.1). Catalysed by ribulose-phosphate 3-epimerase: A4U42_07115.
(5) From the product of step 3: D-Ribulose 5-phosphate <=> D-Ribose 5-phosphate. D-Ribose 5-phosphate <=> D-Ribulose 5-phosphate (R01056, EC 5.3.1.6). Catalysed by ribose 5-phosphate isomerase A: A4U42_05940.
(6) D-Ribose 5-phosphate + D-Xylulose 5-phosphate <=> Sedoheptulose 7-phosphate + D-Glyceraldehyde 3-phosphate. Sedoheptulose 7-phosphate + D-Glyceraldehyde 3-phosphate <=> D-Ribose 5-phosphate + D-Xylulose 5-phosphate (R01641, EC 2.2.1.1). Catalysed by transketolase: A4U42_05980, A4U42_11320, A4U42_11325.
(7) Sedoheptulose 7-phosphate + D-Glyceraldehyde 3-phosphate <=> D-Erythrose 4-phosphate + D-Fructose 6-phosphate (R08575, EC 2.2.1.2). Catalysed by transaldolase: A4U42_05850, A4U42_13180.
(8) D-Erythrose 4-phosphate + D-Xylulose 5-phosphate <=> D-Fructose 6-phosphate + D-Glyceraldehyde 3-phosphate. D-Fructose 6-phosphate + D-Glyceraldehyde 3-phosphate <=> D-Erythrose 4-phosphate + D-Xylulose 5-phosphate (R01067, EC 2.2.1.1). Catalysed by transketolase: A4U42_05980, A4U42_11320, A4U42_11325.
(9) D-Fructose 6-phosphate <=> alpha-D-Glucose 6-phosphate. alpha-D-Glucose 6-phosphate <=> D-Fructose 6-phosphate (R13199, EC 5.3.1.9). Catalysed by glucose-6-phosphate isomerase: pgi (A4U42_06560).
(10) alpha-D-Glucose 6-phosphate <=> beta-D-Glucose 6-phosphate (R02739, EC 5.1.3.15, 5.3.1.9). Catalysed by glucose-6-phosphate 1-epimerase: A4U42_19200; glucose-6-phosphate isomerase: pgi.

Reaction sequence 2:
(1) D-Galacturonate <=> D-Tagaturonate (R01983, EC 5.3.1.12). Catalysed by glucuronate isomerase: A4U42_02555, A4U42_12020.
(2) D-Tagaturonate <=> D-Altronate. D-Altronate + NAD+ <=> D-Tagaturonate + NADH + H+ (R02555, EC 1.1.1.58). Catalysed by tagaturonate reductase: A4U42_12025.
(3) D-Altronate <=> 2-Dehydro-3-deoxy-D-gluconate. D-Altronate <=> 2-Dehydro-3-deoxy-D-gluconate + H2O (R01540, EC 4.2.1.7). Catalysed by altronate hydrolase: A4U42_12030.
(4) 2-Dehydro-3-deoxy-D-gluconate <=> 2-Dehydro-3-deoxy-6-phospho-D-gluconate. ATP + 2-Dehydro-3-deoxy-D-gluconate <=> ADP + 2-Dehydro-3-deoxy-6-phospho-D-gluconate (R01541, EC 2.7.1.45). Catalysed by 2-dehydro-3-deoxygluconokinase: A4U42_08225.
(5) 2-Dehydro-3-deoxy-6-phospho-D-gluconate <=> Pyruvate + D-Glyceraldehyde 3-phosphate. 2-Dehydro-3-deoxy-6-phospho-D-gluconate <=> D-Glyceraldehyde 3-phosphate + Pyruvate (R05605, EC 4.1.2.14). Catalysed by 2-dehydro-3-deoxyphosphogluconate aldolase / (4S)-4-hydroxy-2-oxoglutarate aldolase: A4U42_19080.

Reaction sequence 3:
(1) Sulfate <=> Adenylyl sulfate. ATP + Sulfate <=> Diphosphate + Adenylyl sulfate (R00529, EC 2.7.7.4). Catalysed by sulfate adenylyltransferase subunit 1: cysN (A4U42_04485); sulfate adenylyltransferase subunit 2: A4U42_04490.
(2) Adenylyl sulfate <=> 3'-Phosphoadenylyl sulfate. ATP + Adenylyl sulfate <=> ADP + 3'-Phosphoadenylyl sulfate (R00509, EC 2.7.1.25). Catalysed by adenylylsulfate kinase: A4U42_04480.
(3) 3'-Phosphoadenylyl sulfate <=> Sulfite. Thioredoxin + 3'-Phosphoadenylyl sulfate <=> Thioredoxin disulfide + Sulfite + Adenosine 3',5'-bisphosphate (R02021, EC 1.8.4.8). Catalysed by phosphoadenosine phosphosulfate reductase: A4U42_04500.
(4) Sulfite <=> Hydrogen sulfide. Hydrogen sulfide + 3 NADP+ + 3 H2O <=> Sulfite + 3 NADPH + 3 H+ (R00858, EC 1.8.1.2). Catalysed by sulfite reductase (NADPH) flavoprotein alpha-component: cysJ (A4U42_04510); sulfite reductase (NADPH) hemoprotein beta-component: A4U42_04505.

Reaction sequence 4:
(1) Nitrate <=> Nitrite. Nitrite + Acceptor + H2O <=> Nitrate + Reduced acceptor (R00798, EC 1.7.99.-). Catalysed by nitrate reductase / nitrite oxidoreductase, alpha subunit: narZ (A4U42_20905); nitrate reductase / nitrite oxidoreductase, beta subunit: narH (A4U42_20900); assimilatory nitrate reductase catalytic subunit: A4U42_01675; nitrate reductase gamma subunit: narI (A4U42_20890).
(2) Nitrite <=> Ammonia. Ammonia + 3 NAD+ + 2 H2O <=> Nitrite + 3 NADH + 3 H+ (R00787, EC 1.7.1.4). Catalysed by nitrite reductase [NAD(P)H]: A4U42_01680. Alternatively: Ammonia + 3 NADP+ + 2 H2O <=> Nitrite + 3 NADPH + 3 H+ (R00789, EC 1.7.1.4). Catalysed by nitrite reductase [NAD(P)H]: A4U42_01680.

Reaction sequence 5:
(1) Acetyl-CoA <=> Acetyl phosphate. Acetyl-CoA + Orthophosphate <=> CoA + Acetyl phosphate (R00230, EC 2.3.1.8). Catalysed by phosphate acetyltransferase: A4U42_01955.
(2) Acetyl phosphate <=> Acetate. ATP + Acetate <=> ADP + Acetyl phosphate (R00315, EC 2.7.2.1). Catalysed by acetate kinase: A4U42_01950.

Reaction sequence 6:
(1) Phosphoenolpyruvate + CO2 <=> Oxaloacetate. Orthophosphate + Oxaloacetate <=> H2O + Phosphoenolpyruvate + CO2 (R00345, EC 4.1.1.31). Catalysed by phosphoenolpyruvate carboxylase: A4U42_10035.
(2) Oxaloacetate <=> (S)-Malate. (S)-Malate + NAD+ <=> Oxaloacetate + NADH + H+ (R00342, EC 1.1.1.37). Catalysed by malate dehydrogenase: A4U42_12185.

Reaction sequence 7 (genes listed for only part of it):
(1) Acetyl-CoA <=> Pyruvate. 2 Reduced ferredoxin + Acetyl-CoA + CO2 + 2 H+ <=> 2 Oxidized ferredoxin + Pyruvate + CoA (R01196, EC 1.2.7.1). Catalysed by pyruvate-ferredoxin/flavodoxin oxidoreductase: A4U42_06370, A4U42_12775. Alternatively: Pyruvate + CoA + Oxidized flavodoxin <=> Acetyl-CoA + CO2 + Reduced flavodoxin (R10866, EC 1.2.8.1). Catalysed by pyruvate-ferredoxin/flavodoxin oxidoreductase: A4U42_06370, A4U42_12775.
(2) Pyruvate <=> Phosphoenolpyruvate. ATP + Pyruvate + H2O <=> AMP + Phosphoenolpyruvate + Orthophosphate (R00199, EC 2.7.9.2). Catalysed by pyruvate, water dikinase: A4U42_00660.
(3) Phosphoenolpyruvate <=> Oxaloacetate. Reaction R00345 (A4U42_10035), as in step 1 of reaction sequence 6.
(4) Oxaloacetate <=> (S)-Malate. Reaction R00342 (A4U42_12185), as in step 2 of reaction sequence 6.
(5) (S)-Malate <=> Fumarate. (S)-Malate <=> Fumarate + H2O (R01082, EC 4.2.1.2). Catalysed by fumarate hydratase, class I: A4U42_13370; fumarate hydratase, class II: fumC (A4U42_19575).
(6) Fumarate <=> Succinate. Quinone + Succinate <=> Hydroquinone + Fumarate (R02164, EC 1.3.5.1). Catalysed by succinate dehydrogenase flavoprotein subunit: sdhA (A4U42_15340); succinate dehydrogenase iron-sulfur subunit: sdhB (A4U42_15345); succinate dehydrogenase cytochrome b subunit: A4U42_15330; succinate dehydrogenase membrane anchor subunit: sdhD (A4U42_15335); succinate dehydrogenase flavoprotein subunit: A4U42_06515; succinate dehydrogenase iron-sulfur subunit: A4U42_06520; succinate dehydrogenase subunit C: A4U42_06525; succinate dehydrogenase subunit D: A4U42_06530. Alternatively: Succinate + NAD+ <=> Fumarate + NADH + H+ (R00402, EC 1.3.1.6). Catalysed by fumarate reductase (NADH): A4U42_12100.
(7) Succinate <=> Succinyl-CoA. ATP + Succinate + CoA <=> ADP + Orthophosphate + Succinyl-CoA (R00405, EC 6.2.1.5). Catalysed by succinyl-CoA synthetase alpha subunit: A4U42_15365; succinyl-CoA synthetase beta subunit: sucC (A4U42_15360).
(8) Succinyl-CoA <=> 2-Oxoglutarate. Reaction R01197. No gene is listed for this step.
(9) 2-Oxoglutarate <=> Isocitrate. Isocitrate + NADP+ <=> 2-Oxoglutarate + CO2 + NADPH + H+ (R00267, EC 1.1.1.42). Catalysed by isocitrate dehydrogenase: A4U42_20445.
(10) Isocitrate <=> cis-Aconitate. Isocitrate <=> cis-Aconitate + H2O (R01900, EC 4.2.1.3). Catalysed by aconitate hydratase: A4U42_00470; aconitate hydratase 2 / 2-methylisocitrate dehydratase: A4U42_02615, A4U42_05345.
(11) cis-Aconitate <=> Citrate. Citrate <=> cis-Aconitate + H2O (R01325, EC 4.2.1.3). Catalysed by aconitate hydratase: A4U42_00470; aconitate hydratase 2 / 2-methylisocitrate dehydratase: A4U42_02615, A4U42_05345.
(12) Citrate <=> (3S)-Citryl-CoA. Reaction R01322. No gene is listed for this step.
(13) (3S)-Citryl-CoA <=> Oxaloacetate + Acetyl-CoA. Reaction R00354. No gene is listed for this step.

Reaction sequence 8 (genes listed for only part of it):
(1) CO2 + D-Ribulose 1,5-bisphosphate <=> 3-Phospho-D-glycerate. Reaction R00024. No gene is listed for this step.
(2) 3-Phospho-D-glycerate <=> 3-Phospho-D-glyceroyl phosphate. ATP + 3-Phospho-D-glycerate <=> ADP + 3-Phospho-D-glyceroyl phosphate (R01512, EC 2.7.2.3). Catalysed by phosphoglycerate kinase: A4U42_05970.
(3) 3-Phospho-D-glyceroyl phosphate <=> D-Glyceraldehyde 3-phosphate. D-Glyceraldehyde 3-phosphate + Orthophosphate + NAD+ <=> 3-Phospho-D-glyceroyl phosphate + NADH + H+ (R01061, EC 1.2.1.12). Catalysed by glyceraldehyde 3-phosphate dehydrogenase (phosphorylating): A4U42_19205.
(4) D-Glyceraldehyde 3-phosphate <=> Glycerone phosphate (R01015, EC 5.3.1.1). Catalysed by triosephosphate isomerase (TIM): A4U42_07940.
(5) D-Glyceraldehyde 3-phosphate + Glycerone phosphate <=> D-Fructose 1,6-bisphosphate. D-Fructose 1,6-bisphosphate <=> Glycerone phosphate + D-Glyceraldehyde 3-phosphate (R01068, EC 4.1.2.13). Catalysed by fructose-bisphosphate aldolase, class II: A4U42_05965.
(6) D-Fructose 1,6-bisphosphate <=> D-Fructose 6-phosphate. D-Fructose 1,6-bisphosphate + H2O <=> D-Fructose 6-phosphate + Orthophosphate (R00762, EC 3.1.3.11). Catalysed by fructose-1,6-bisphosphatase II: A4U42_07920; fructose-1,6-bisphosphatase I: A4U42_06035.
(7) D-Fructose 6-phosphate + D-Glyceraldehyde 3-phosphate <=> D-Erythrose 4-phosphate + D-Xylulose 5-phosphate. Reaction R01067 (A4U42_05980, A4U42_11320, A4U42_11325), as in step 8 of reaction sequence 1.
(8) D-Erythrose 4-phosphate + Glycerone phosphate <=> Sedoheptulose 1,7-bisphosphate. Sedoheptulose 1,7-bisphosphate <=> Glycerone phosphate + D-Erythrose 4-phosphate (R01829, EC 4.1.2.13). Catalysed by fructose-bisphosphate aldolase, class II: A4U42_05965.
(9) From the product of step 7: D-Erythrose 4-phosphate + D-Fructose 6-phosphate <=> Sedoheptulose 7-phosphate + D-Glyceraldehyde 3-phosphate. Reaction R08575 (A4U42_05850, A4U42_13180), as in step 7 of reaction sequence 1.
(10) From the product of step 8: Sedoheptulose 1,7-bisphosphate <=> Sedoheptulose 7-phosphate. Reaction R01845. No gene is listed for this step.
(11) Sedoheptulose 7-phosphate + D-Glyceraldehyde 3-phosphate <=> D-Ribose 5-phosphate + D-Xylulose 5-phosphate. Reaction R01641 (A4U42_05980, A4U42_11320, A4U42_11325), as in step 6 of reaction sequence 1.
(12) D-Ribose 5-phosphate <=> D-Ribulose 5-phosphate. Reaction R01056 (A4U42_05940), as in step 5 of reaction sequence 1.
(13) From the product of step 11: D-Xylulose 5-phosphate <=> D-Ribulose 5-phosphate. Reaction R01529 (A4U42_07115), as in step 4 of reaction sequence 1.
(14) D-Ribulose 5-phosphate <=> D-Ribulose 1,5-bisphosphate. ATP + D-Ribulose 5-phosphate <=> ADP + D-Ribulose 1,5-bisphosphate (R01523, EC 2.7.1.19). Catalysed by phosphoribulokinase: A4U42_07020.

Reaction sequence 9 (genes listed for only part of it):
(1) Oxaloacetate + Propanoyl-CoA <=> 2-Methylcitrate. Reaction R00931. No gene is listed for this step.
(2) 2-Methylcitrate <=> 2-Methyl-trans-aconitate. Reaction R11263. No gene is listed for this step.
(3) 2-Methyl-trans-aconitate <=> (Z)-But-2-ene-1,2,3-tricarboxylate. Reaction R11264. No gene is listed for this step.
(4) (Z)-But-2-ene-1,2,3-tricarboxylate <=> (2S,3R)-3-Hydroxybutane-1,2,3-tricarboxylate. (2S,3R)-3-Hydroxybutane-1,2,3-tricarboxylate <=> (Z)-But-2-ene-1,2,3-tricarboxylate + H2O (R04425, EC 4.2.1.99). Catalysed by aconitate hydratase 2 / 2-methylisocitrate dehydratase: A4U42_02615, A4U42_05345; aconitate hydratase A / 2-methylisocitrate dehydratase: A4U42_00470.
(5) (2S,3R)-3-Hydroxybutane-1,2,3-tricarboxylate <=> Succinate. (2S,3R)-3-Hydroxybutane-1,2,3-tricarboxylate <=> Pyruvate + Succinate (R00409, EC 4.1.3.30). Catalysed by isocitrate/methylisocitrate lyase: A4U42_06600.
(6) Succinate <=> Fumarate. Reaction R02164 (sdhA, sdhB, A4U42_15330, sdhD, A4U42_06515, A4U42_06520, A4U42_06525, A4U42_06530), as in step 6 of reaction sequence 7.
(7) Fumarate <=> (S)-Malate. Reaction R01082 (A4U42_13370, fumC), as in step 5 of reaction sequence 7.
(8) (S)-Malate <=> Oxaloacetate. Reaction R00342 (A4U42_12185), as in step 2 of reaction sequence 6. Alternatively: (S)-Malate + Quinone <=> Oxaloacetate + Hydroquinone (R00361, EC 1.1.5.4). Catalysed by malate dehydrogenase (quinone): A4U42_02160.

Reaction sequence 10 (genes listed for only part of it):
(1) L-Aspartate <=> 4-Phospho-L-aspartate. ATP + L-Aspartate <=> ADP + 4-Phospho-L-aspartate (R00480, EC 2.7.2.4). Catalysed by aspartate kinase: A4U42_06565; bifunctional aspartokinase / homoserine dehydrogenase 1: thrA (A4U42_05870); bifunctional aspartokinase / homoserine dehydrogenase 2: metL (A4U42_07850).
(2) 4-Phospho-L-aspartate <=> L-Aspartate 4-semialdehyde. L-Aspartate 4-semialdehyde + Orthophosphate + NADP+ <=> 4-Phospho-L-aspartate + NADPH + H+ (R02291, EC 1.2.1.11). Catalysed by aspartate-semialdehyde dehydrogenase: A4U42_07350.
(3) L-Aspartate 4-semialdehyde <=> L-2,4-Diaminobutanoate. L-Glutamate + L-Aspartate 4-semialdehyde <=> 2-Oxoglutarate + L-2,4-Diaminobutanoate (R06977, EC 2.6.1.76). Catalysed by diaminobutyrate-2-oxoglutarate transaminase: A4U42_16790.
(4) L-2,4-Diaminobutanoate <=> N(gamma)-Acetyldiaminobutyrate. Reaction R06978. No gene is listed for this step.
(5) N(gamma)-Acetyldiaminobutyrate <=> Ectoine. Reaction R06979. No gene is listed for this step.

Further reactions:
* Acetyl-CoA <=> Malonyl-CoA. ATP + Acetyl-CoA + HCO3- <=> ADP + Orthophosphate + Malonyl-CoA (R00742, EC 6.4.1.2). Catalysed by acetyl-CoA carboxylase, biotin carboxylase subunit: A4U42_10515, A4U42_17915; acetyl-CoA carboxylase carboxyl transferase subunit alpha: A4U42_14040; acetyl-CoA carboxylase carboxyl transferase subunit beta: A4U42_02025; acetyl-CoA carboxylase biotin carboxyl carrier protein: A4U42_10520, A4U42_17910.
* 3-Hydroxypropionyl-CoA <=> Propenoyl-CoA. 3-Hydroxypropionyl-CoA <=> Propenoyl-CoA + H2O (R03045, EC 4.2.1.17). Catalysed by 3-hydroxyacyl-CoA dehydrogenase / enoyl-CoA hydratase / 3-hydroxybutyryl-CoA epimerase: fadJ (A4U42_02140); 3-hydroxyacyl-CoA dehydrogenase / enoyl-CoA hydratase / 3-hydroxybutyryl-CoA epimerase / enoyl-CoA isomerase: fadB (A4U42_10145).
* Propenoyl-CoA <=> Propanoyl-CoA. Propanoyl-CoA + NADP+ <=> Propenoyl-CoA + NADPH + H+ (R00919, EC 1.3.1.-). Catalysed by acrylyl-CoA reductase (NADPH): A4U42_10540.
* Crotonoyl-CoA <=> (S)-3-Hydroxybutanoyl-CoA. (S)-3-Hydroxybutanoyl-CoA <=> Crotonoyl-CoA + H2O (R03026, EC 4.2.1.17). Catalysed by 3-hydroxyacyl-CoA dehydrogenase / enoyl-CoA hydratase / 3-hydroxybutyryl-CoA epimerase: fadJ; 3-hydroxyacyl-CoA dehydrogenase / enoyl-CoA hydratase / 3-hydroxybutyryl-CoA epimerase / enoyl-CoA isomerase: fadB.
* (S)-3-Hydroxybutanoyl-CoA <=> Acetoacetyl-CoA. (S)-3-Hydroxybutanoyl-CoA + NAD+ <=> Acetoacetyl-CoA + NADH + H+ (R01975, EC 1.1.1.35). Catalysed by 3-hydroxyacyl-CoA dehydrogenase / enoyl-CoA hydratase / 3-hydroxybutyryl-CoA epimerase: fadJ; 3-hydroxyacyl-CoA dehydrogenase / enoyl-CoA hydratase / 3-hydroxybutyryl-CoA epimerase / enoyl-CoA isomerase: fadB.
* Acetoacetyl-CoA <=> Acetyl-CoA. 2 Acetyl-CoA <=> CoA + Acetoacetyl-CoA (R00238, EC 2.3.1.16). Catalysed by acetyl-CoA acyltransferase: A4U42_02145, fadA (A4U42_10140).
* 2-Hydroxymuconate <=> gamma-Oxalocrotonate (R03966, EC 5.3.2.6). Catalysed by 4-oxalocrotonate tautomerase: A4U42_08220, A4U42_20830.
* Acetaldehyde <=> Acetyl-CoA. Acetaldehyde + CoA + NAD+ <=> Acetyl-CoA + NADH + H+ (R00228, EC 1.2.1.10). Catalysed by aldehyde dehydrogenase: A4U42_03955; acetaldehyde dehydrogenase / alcohol dehydrogenase: A4U42_19300.
* 2-Hydroxy-5-methyl-cis,cis-muconate <=> 2-Oxo-5-methyl-cis-muconate (R05389, EC 5.3.2.6). Catalysed by 4-oxalocrotonate tautomerase: A4U42_08220, A4U42_20830.
* Oxaloacetate + Acetyl-CoA <=> Citrate. Citrate + CoA <=> Acetyl-CoA + H2O + Oxaloacetate (R00351, EC 2.3.3.1). Catalysed by citrate synthase: gltA (A4U42_15325).
* Isocitrate <=> Oxalosuccinate. Isocitrate + NADP+ <=> Oxalosuccinate + NADPH + H+ (R01899, EC 1.1.1.42). Catalysed by isocitrate dehydrogenase: A4U42_20445.
* Oxalosuccinate <=> 2-Oxoglutarate. Oxalosuccinate <=> 2-Oxoglutarate + CO2 (R00268, EC 1.1.1.42). Catalysed by isocitrate dehydrogenase: A4U42_20445.
* 2-Oxoglutarate <=> L-Glutamate. L-Glutamate + NADP+ + H2O <=> 2-Oxoglutarate + Ammonia + NADPH + H+ (R00248, EC 1.4.1.13, 1.4.1.3). Catalysed by glutamate dehydrogenase (NAD(P)+): A4U42_02460; glutamate synthase (NADPH) large chain: gltB (A4U42_10780); glutamate synthase (NADPH) small chain: A4U42_10775.
* 5-Oxopentanoate <=> Glutarate. 5-Oxopentanoate + NAD+ + H2O <=> Glutarate + NADH + H+ (R02401, EC 1.2.1.20). Catalysed by succinate-semialdehyde dehydrogenase / glutarate-semialdehyde dehydrogenase: gabD (A4U42_20810).
* (R)-2-Hydroxyglutarate <=> 2-Oxoglutarate (R13036, EC 1.1.-.-). Catalysed by (R)-2-hydroxyglutarate dehydrogenase: A4U42_00645.
* Glycine <=> L-Serine. 5,10-Methylenetetrahydrofolate + Glycine + H2O <=> Tetrahydrofolate + L-Serine (R00945, EC 2.1.2.1). Catalysed by glycine hydroxymethyltransferase: A4U42_03235.
* Hydroxypyruvate <=> D-Glycerate. D-Glycerate + NAD+ <=> Hydroxypyruvate + NADH + H+ (R01388, EC 1.1.1.81). Catalysed by glyoxylate/hydroxypyruvate/2-ketogluconate reductase: A4U42_09330; glyoxylate/hydroxypyruvate reductase: A4U42_16910.
* D-Glycerate <=> 2-Phospho-D-glycerate. D-Glycerate + ATP <=> 2-Phospho-D-glycerate + ADP (R08572, EC 2.7.1.165). Catalysed by glycerate 2-kinase: A4U42_04580.
* 2-Phospho-D-glycerate <=> Phosphoenolpyruvate. 2-Phospho-D-glycerate <=> Phosphoenolpyruvate + H2O (R00658, EC 4.2.1.11). Catalysed by enolase 1/2/3: eno (A4U42_04550).
* 5-Carboxy-2-pentenoyl-CoA <=> (3S)-3-Hydroxyadipyl-CoA. 5-Carboxy-2-pentenoyl-CoA + H2O <=> (3S)-3-Hydroxyadipyl-CoA (R06942, EC 4.2.1.17). Catalysed by 3-hydroxyacyl-CoA dehydrogenase / enoyl-CoA hydratase / 3-hydroxybutyryl-CoA epimerase: fadJ; 3-hydroxyacyl-CoA dehydrogenase / enoyl-CoA hydratase / 3-hydroxybutyryl-CoA epimerase / enoyl-CoA isomerase: fadB.
* (3S)-3-Hydroxyadipyl-CoA <=> 3-Oxoadipyl-CoA. (3S)-3-Hydroxyadipyl-CoA + NAD+ <=> 3-Oxoadipyl-CoA + NADH + H+ (R06941, EC 1.1.1.35). Catalysed by 3-hydroxyacyl-CoA dehydrogenase / enoyl-CoA hydratase / 3-hydroxybutyryl-CoA epimerase: fadJ; 3-hydroxyacyl-CoA dehydrogenase / enoyl-CoA hydratase / 3-hydroxybutyryl-CoA epimerase / enoyl-CoA isomerase: fadB.
* 3-Oxoadipyl-CoA <=> Succinyl-CoA. Succinyl-CoA + Acetyl-CoA <=> CoA + 3-Oxoadipyl-CoA (R00829, EC 2.3.1.16). Catalysed by acetyl-CoA acyltransferase: A4U42_02145, fadA.
* Acetate <=> Acetyl-CoA. ATP + Acetate + CoA <=> AMP + Diphosphate + Acetyl-CoA (R00235, EC 6.2.1.1). Catalysed by acetyl-CoA synthetase: A4U42_12680.
* CO2 <=> Formate. CO2 + Hydrogen <=> Formate (R12754, EC 1.17.98.5). Catalysed by formate dehydrogenase (hydrogenase) / hydrogen-dependent carbon dioxide reductase: A4U42_16460.
* 10-Formyltetrahydrofolate <=> 5,10-Methenyltetrahydrofolate. 5,10-Methenyltetrahydrofolate + H2O <=> 10-Formyltetrahydrofolate + H+ (R01655, EC 3.5.4.9). Catalysed by methylenetetrahydrofolate dehydrogenase (NADP+) / methenyltetrahydrofolate cyclohydrolase: A4U42_02685.
* 5,10-Methenyltetrahydrofolate <=> 5,10-Methylenetetrahydrofolate. 5,10-Methylenetetrahydrofolate + NADP+ <=> 5,10-Methenyltetrahydrofolate + NADPH (R01220, EC 1.5.1.5). Catalysed by methylenetetrahydrofolate dehydrogenase (NADP+) / methenyltetrahydrofolate cyclohydrolase: A4U42_02685.
* 5,10-Methylenetetrahydrofolate <=> 5-Methyltetrahydrofolate. 5-Methyltetrahydrofolate + NAD+ <=> 5,10-Methylenetetrahydrofolate + NADH + H+ (R07168, EC 1.5.1.54). Catalysed by methylenetetrahydrofolate reductase (NADH): metF (A4U42_07845).
* Cadaverine <=> 5-Aminopentanal. Cadaverine + 2-Oxoglutarate <=> 5-Aminopentanal + L-Glutamate (R12214, EC 2.6.1.82). Catalysed by putrescine aminotransferase: A4U42_12870, A4U42_16665.
* 5-Aminopentanal <=> 5-Aminopentanoate. 5-Aminopentanal + NAD+ + H2O <=> 5-Aminopentanoate + NADH + H+ (R12215, EC 1.2.1.19). Catalysed by aminobutyraldehyde dehydrogenase: A4U42_16660.
* (2R)-3-Sulfolactate <=> 3-Sulfopyruvate. (2R)-3-Sulfolactate + NAD+ <=> 3-Sulfopyruvate + NADH + H+ (R07136, EC 1.1.1.37). Catalysed by malate dehydrogenase: A4U42_12185.
* D-Galactonate <=> 2-Dehydro-3-deoxy-D-galactonate. D-Galactonate <=> 2-Dehydro-3-deoxy-D-galactonate + H2O (R03033, EC 4.2.1.6). Catalysed by galactonate dehydratase: A4U42_17270.
* Ascorbate <=> L-Ascorbate 6-phosphate. Protein N(pi)-phospho-L-histidine + Ascorbate <=> Protein histidine + L-Ascorbate 6-phosphate (R07671, EC 2.7.1.194). Catalysed by ascorbate PTS system EIIC component: A4U42_02620, A4U42_19840.
* L-Ribulose 5-phosphate <=> D-Xylulose 5-phosphate (R05850, EC 5.1.3.4). Catalysed by L-ribulose-5-phosphate 4-epimerase: araD (A4U42_00425).
* 3-Oxopropanoate <=> Acetyl-CoA. 3-Oxopropanoate + CoA + NAD+ <=> Acetyl-CoA + CO2 + NADH + H+ (R00705, EC 1.2.1.18, 1.2.1.27). Catalysed by malonate-semialdehyde dehydrogenase (acetylating) / methylmalonate-semialdehyde dehydrogenase: A4U42_12905.
* 3-Oxopropanoate <=> Acetyl-CoA. 3-Oxopropanoate + CoA + NADP+ <=> Acetyl-CoA + CO2 + NADPH + H+ (R00706, EC 1.2.1.18). Catalysed by malonate-semialdehyde dehydrogenase (acetylating) / methylmalonate-semialdehyde dehydrogenase: A4U42_12905.
* D-Fructose 6-phosphate <=> D-Fructose 1,6-bisphosphate. ATP + D-Fructose 6-phosphate <=> ADP + D-Fructose 1,6-bisphosphate (R00756, EC 2.7.1.11). Catalysed by 6-phosphofructokinase 1: A4U42_07960.
* Oxaloacetate <=> Phosphoenolpyruvate. ATP + Oxaloacetate <=> ADP + Phosphoenolpyruvate + CO2 (R00341, EC 4.1.1.49). Catalysed by phosphoenolpyruvate carboxykinase (ATP): A4U42_07195.
* (S)-Malate <=> Pyruvate + CO2. (S)-Malate + NADP+ <=> Pyruvate + CO2 + NADPH + H+ (R00216, EC 1.1.1.40). Catalysed by malate dehydrogenase (oxaloacetate-decarboxylating)(NADP+): A4U42_13185.
* Nitrate <=> Nitrite. Nitrate + Hydroquinone <=> Nitrite + Quinone + H2O (R09497, EC 1.7.5.1). Catalysed by nitrate reductase / nitrite oxidoreductase, alpha subunit: narZ; nitrate reductase / nitrite oxidoreductase, beta subunit: narH; nitrate reductase gamma subunit: narI.
* Acetaldehyde <=> Acetate. Acetaldehyde + NADP+ + H2O <=> Acetate + NADPH + H+ (R00711, EC 1.2.1.-). Catalysed by aldehyde dehydrogenase: A4U42_09455.
* Acetylene <=> Ethylene. Acetylene + Reduced ferredoxin + 2 H+ + ATP + H2O <=> Ethylene + Oxidized ferredoxin + ADP + Orthophosphate (R05496, EC 1.18.6.1). Catalysed by nitrogenase molybdenum-iron protein alpha chain: A4U42_06355; nitrogenase iron protein NifH: nifH (A4U42_06360); nitrogenase molybdenum-iron protein beta chain: A4U42_06350.
* Ethylene glycol <=> Glycolaldehyde. Ethylene glycol + NAD+ <=> Glycolaldehyde + NADH + H+ (R01781, EC 1.1.1.77). Catalysed by lactaldehyde reductase: A4U42_12470.
* Glycolate <=> Glyoxylate. Glycolate + NADP+ <=> Glyoxylate + NADPH + H+ (R00465, EC 1.1.1.79). Catalysed by glyoxylate/hydroxypyruvate/2-ketogluconate reductase: A4U42_09330; glyoxylate/hydroxypyruvate reductase: A4U42_16910.
* (S)-Malate <=> Glyoxylate. (S)-Malate + CoA <=> Acetyl-CoA + H2O + Glyoxylate (R00472, EC 2.3.3.9). Catalysed by malate synthase: A4U42_06605.
* Pyruvate <=> Phosphoenolpyruvate. ATP + Pyruvate <=> ADP + Phosphoenolpyruvate (R00200, EC 2.7.1.40). Catalysed by pyruvate kinase: A4U42_00590, A4U42_19065.
* Pyruvate <=> Acetyl-CoA. Pyruvate + CoA + NAD+ <=> Acetyl-CoA + CO2 + NADH + H+ (R00209, EC 1.2.1.104). Catalysed by pyruvate dehydrogenase E1 component: aceE (A4U42_05385); dihydrolipoyl dehydrogenase: A4U42_05375; pyruvate dehydrogenase E2 component (dihydrolipoyllysine-residue acetyltransferase): aceF (A4U42_05380).
* Pyruvate <=> Acetyl-CoA. Acetyl-CoA + Formate <=> CoA + Pyruvate (R00212, EC 2.3.1.54). Catalysed by formate C-acetyltransferase: A4U42_18595.
* Succinate semialdehyde <=> Succinate. Succinate semialdehyde + NAD+ + H2O <=> Succinate + NADH + H+ (R00713, EC 1.2.1.16). Catalysed by succinate-semialdehyde dehydrogenase / glutarate-semialdehyde dehydrogenase: gabD.
* Succinate semialdehyde <=> Succinate. Succinate semialdehyde + NADP+ + H2O <=> Succinate + NADPH + H+ (R00714, EC 1.2.1.16, 1.2.1.79). Catalysed by succinate-semialdehyde dehydrogenase / glutarate-semialdehyde dehydrogenase: gabD.
* L-Glutamate <=> L-Glutamine. 2 L-Glutamate + NADP+ <=> L-Glutamine + 2-Oxoglutarate + NADPH + H+ (R00114, EC 1.4.1.13). Catalysed by glutamate synthase (NADPH) large chain: gltB; glutamate synthase (NADPH) small chain: A4U42_10775.
* L-Glutamate <=> 2-Oxoglutarate. L-Glutamate + NAD+ + H2O <=> 2-Oxoglutarate + Ammonia + NADH + H+ (R00243, EC 1.4.1.3). Catalysed by glutamate dehydrogenase (NAD(P)+): A4U42_02460.
* 2-Oxoglutarate <=> Succinyl-CoA. 2-Oxoglutarate + CoA + NAD+ <=> Succinyl-CoA + CO2 + NADH + H+ (R08549, EC 1.2.1.105). Catalysed by 2-oxoglutarate dehydrogenase E1 component: A4U42_15350; dihydrolipoyl dehydrogenase: A4U42_05375; 2-oxoglutarate dehydrogenase E2 component (dihydrolipoamide succinyltransferase): A4U42_15355.
* 4-Aminobutanoate <=> Succinate semialdehyde. 4-Aminobutanoate + 2-Oxoglutarate <=> Succinate semialdehyde + L-Glutamate (R01648, EC 2.6.1.19). Catalysed by 4-aminobutyrate aminotransferase: A4U42_20815.
* L-Glutamate <=> L-Glutamyl-tRNA(Glu). tRNA(Glu) + L-Glutamate + ATP <=> L-Glutamyl-tRNA(Glu) + Diphosphate + AMP (R05578, EC 6.1.1.17). Catalysed by glutamyl-tRNA synthetase: gltX (A4U42_03440).
* L-Glutamyl-tRNA(Glu) <=> (S)-4-Amino-5-oxopentanoate. L-Glutamyl-tRNA(Glu) + NADPH + H+ <=> (S)-4-Amino-5-oxopentanoate + tRNA(Glu) + NADP+ (R04109, EC 1.2.1.70). Catalysed by glutamyl-tRNA reductase: hemA (A4U42_19915).
* (S)-4-Amino-5-oxopentanoate <=> 5-Aminolevulinate. 5-Aminolevulinate <=> (S)-4-Amino-5-oxopentanoate (R02272, EC 5.4.3.8). Catalysed by glutamate-1-semialdehyde 2,1-aminomutase: A4U42_03525.
* 5-Aminolevulinate <=> Porphobilinogen. 2 5-Aminolevulinate <=> Porphobilinogen + 2 H2O (R00036, EC 4.2.1.24). Catalysed by porphobilinogen synthase: A4U42_10100.
* Porphobilinogen <=> Hydroxymethylbilane. 4 Porphobilinogen + H2O <=> Hydroxymethylbilane + 4 Ammonia (R00084, EC 2.5.1.61). Catalysed by hydroxymethylbilane synthase: hemC (A4U42_07500).
* Hydroxymethylbilane <=> Uroporphyrinogen III. Hydroxymethylbilane <=> Uroporphyrinogen III + H2O (R03165, EC 4.2.1.75). Catalysed by uroporphyrinogen-III synthase: hemD (A4U42_07505).

Name of this pathway: Microbial metabolism in diverse environments - Dickeya solani IPO 2222
KEGG pathway dso01120
Class: Pathway map
